Cardiolipin Biosynthesis CL(a-13:0/i-13:0/18:0/i-24:0) (PW587827)

Organism: Bos taurus
Category: Metabolic
Propagated by homology from PW386300

Description
Cardiolipin (CL) is an important component of the inner mitochondrial membrane where it constitutes about 20% of the total lipid composition. It is essential for the optimal function of numerous enzymes that are involved in mitochondrial energy metabolism (Wikipedia). Cardiolipin biosynthesis occurs mainly in the mitochondria, but there also exists an alternative synthesis route for CDP-diacylglycerol that takes place in the endoplasmic reticulum. This second route may supplement this pathway. All membrane-localized enzymes are coloured dark green in the image. First, dihydroxyacetone phosphate (or glycerone phosphate) from glycolysis is used by the cytosolic enzyme glycerol-3-phosphate dehydrogenase [NAD(+)] to synthesize sn-glycerol 3-phosphate. Second, the mitochondrial outer membrane enzyme glycerol-3-phosphate acyltransferase esterifies an acyl-group to the sn-1 position of sn-glycerol 3-phosphate to form 1-acyl-sn-glycerol 3-phosphate (lysophosphatidic acid or LPA). Third, the enzyme 1-acyl-sn-glycerol-3-phosphate acyltransferase converts LPA into phosphatidic acid (PA or 1,2-diacyl-sn-glycerol 3-phosphate) by esterifying an acyl-group to the sn-2 position of the glycerol backbone. PA is then transferred to the inner mitochondrial membrane to continue cardiolipin synthesis. Fourth, magnesium-dependent phosphatidate cytidylyltransferase catalyzes the conversion of PA into CDP-diacylglycerol. Fifth, CDP-diacylglycerol--glycerol-3-phosphate 3-phosphatidyltransferase synthesizes phosphatidylglycerophosphate (PGP). Sixth, phosphatidylglycerophosphatase and protein-tyrosine phosphatase dephosphorylates PGP to form phosphatidylglycerol (PG). Last, cardiolipin synthase catalyzes the synthesis of cardiolipin by transferring a phosphatidyl group from a second CDP-diacylglycerol to PG. It requires a divalent metal cation cofactor.

Proteins
Glycerol-3-phosphate dehydrogenase [NAD(+)], cytoplasmic (GPD1, Q5EA88); Glycerol-3-phosphate dehydrogenase [NAD(+)], cytoplasmic (GPD1, Q2HJE6); Phosphatidate cytidylyltransferase 2 (CDS2, A0JNC1); CDP-diacylglycerol--glycerol-3-phosphate 3-phosphatidyltransferase, mitochondrial (PGS1, Q2KJ28); Glycerol-3-phosphate acyltransferase; 1-Acyl-sn-glycerol-3-phosphate acyltransferase epsilon; Phosphatidylglycerophosphatase and protein-tyrosine phosphatase 1; Cardiolipin synthase

Genes in the diagram
GPAM, AGPAT4, PTPMT1, CRLS1

Metabolites
Anteisotridecanoyl-CoA; CDP-DG(a-13:0/i-13:0); Coenzyme A; Cytidine monophosphate; Cytidine triphosphate; Dihydroxyacetone phosphate; Glycerol 3-phosphate; Hydrogen Ion; Isotridecanoyl-CoA; LysoPA(a-13:0/0:0); NAD; NADH; PA(a-13:0/i-13:0); PG(16:0/16:0); PGP(a-13:0/i-13:0); Phosphate; Pyrophosphate; Water

Reactions among these elements
1. Dihydroxyacetone phosphate + NADH => Glycerol 3-phosphate + NAD; catalyst: Glycerol-3-phosphate dehydrogenase [NAD(+)], cytoplasmic (GPD1)
2. Anteisotridecanoyl-CoA + Glycerol 3-phosphate => Coenzyme A + LysoPA(a-13:0/0:0); catalyst: Glycerol-3-phosphate acyltransferase
3. LysoPA(a-13:0/0:0) + Isotridecanoyl-CoA => PA(a-13:0/i-13:0) + Coenzyme A; catalyst: 1-Acyl-sn-glycerol-3-phosphate acyltransferase epsilon
4. Cytidine triphosphate + PA(a-13:0/i-13:0) => Pyrophosphate + CDP-DG(a-13:0/i-13:0); catalyst: Phosphatidate cytidylyltransferase 2
5. CDP-DG(a-13:0/i-13:0) + Glycerol 3-phosphate => PGP(a-13:0/i-13:0) + Cytidine monophosphate; catalyst: CDP-diacylglycerol--glycerol-3-phosphate 3-phosphatidyltransferase, mitochondrial